Glycolysis / Gluconeogenesis in Ligilactobacillus salivarius
Subsystem of Lactobacillus salivarius strain KLW005 (Tjmoutinho/Lactobacillus), a genome-scale metabolic model of Ligilactobacillus salivarius. It holds 22 reactions and 28 genes.
The model file names no subsystems; reactions are grouped by the subsystem or pathway that their identifiers have in BiGG, VMH, KEGG or MetaCyc, so a group may be only a fragment of its pathway.

reaction | equation | compartment | EC | gene rule | PMID
ATP:oxaloacetate carboxy-lyase (transphosphorylating;phosphoenolpyruvate-forming) | ATP + Oxaloacetate → ADP + CO2 + Phosphoenolpyruvate | cytosol | 4.1.1.49 | 1624_.SBML_DOT__peg_._1795 | -
ITP:oxaloacetate carboxy-lyase (adding ITP; phosphoenolpyruvate-forming) | Oxaloacetate + ITP ⇌ CO2 + Phosphoenolpyruvate + IDP | cytosol | 4.1.1.32 | 1624_.SBML_DOT__peg_._1348 | -
ATP:pyruvate 2-O-phosphotransferase | ATP + Pyruvate ⇌ ADP + Phosphoenolpyruvate + H+ | cytosol | 2.7.1.40 | 1624_.SBML_DOT__peg_._1116 | -
2-phospho-D-glycerate hydro-lyase (phosphoenolpyruvate-forming) | 2-Phospho-D-glycerate ⇌ H2O + Phosphoenolpyruvate | cytosol | 4.2.1.11 | 1624_.SBML_DOT__peg_._112 | -
Salicin 6-phosphate glucohydrolase | H2O + Salicin-6P → beta-D-Glucose 6-phosphate + Saligenin | cytosol | 3.2.1.86 | (1624_.SBML_DOT__peg_._1426 or 1624_.SBML_DOT__peg_._707) or (1624_.SBML_DOT__peg_._1426 or 1624_.SBML_DOT__peg_._707) | -
beta-D-Glucose 6-phosphate ketol-isomerase | beta-D-Glucose 6-phosphate ⇌ D-fructose-6-phosphate | cytosol | 5.3.1.9 | 1624_.SBML_DOT__peg_._936 | -
ATP:beta-D-glucose 6-phosphotransferase | ATP + beta-D-Glucose ⇌ ADP + H+ + beta-D-Glucose 6-phosphate | cytosol | 2.7.1.1, 2.7.1.2 | 1624_.SBML_DOT__peg_._873 | -
alpha-D-Glucose 6-phosphate ketol-isomerase | D-glucose-6-phosphate ⇌ beta-D-Glucose 6-phosphate | cytosol | 5.1.3.15, 5.3.1.9 | 1624_.SBML_DOT__peg_._936 | -
D-Glyceraldehyde-3-phosphate:NAD+ oxidoreductase(phosphorylating) | NAD + Phosphate + Glyceraldehyde3-phosphate ⇌ NADH + H+ + 1,3-Bisphospho-D-glycerate | cytosol | 1.2.1.12, 1.2.1.59 | 1624_.SBML_DOT__peg_._109 | -
ATP:3-phospho-D-glycerate 1-phosphotransferase | ATP + 3-Phosphoglycerate ⇌ ADP + 1,3-Bisphospho-D-glycerate | cytosol | 2.7.2.3 | 1624_.SBML_DOT__peg_._110 | -
3-phospho-D-glycerate 1,2-phosphomutase | H+ + 1,3-Bisphospho-D-glycerate ⇌ DPG | cytosol | 5.4.2.1, 5.4.2.4 | 1624_.SBML_DOT__peg_._64 | -
GTP:oxaloacetate carboxy-lyase (adding GTP;phosphoenolpyruvate-forming) | Oxaloacetate + GTP → CO2 + GDP + Phosphoenolpyruvate | cytosol | 4.1.1.32 | 1624_.SBML_DOT__peg_._1348 | -
(S)-Lactate:NAD+ oxidoreductase | NAD + L-Lactate ⇌ NADH + Pyruvate + H+ | cytosol | 1.1.1.27 | (1624_.SBML_DOT__peg_._1222 or 1624_.SBML_DOT__peg_._158 or 1624_.SBML_DOT__peg_._509) or (1624_.SBML_DOT__peg_._1222 or 1624_.SBML_DOT__peg_._158 or 1624_.SBML_DOT__peg_._509) | -
pyruvate:thiamin diphosphate acetaldehydetransferase (decarboxylating) | Pyruvate + TPP + H+ → CO2 + 2-Hydroxyethyl-ThPP | cytosol | 1.2.4.1, 2.2.1.6, 4.1.1.1 | 1624_.SBML_DOT__peg_._1613 or (1624_.SBML_DOT__peg_._987 and 1624_.SBML_DOT__peg_._988) | -
2-(alpha-Hydroxyethyl)thiamine diphosphate:lipoamide | Lipoamide + 2-Hydroxyethyl-ThPP ⇌ TPP + S-Acetyldihydrolipoamide | cytosol | 1.2.4.1 | 1624_.SBML_DOT__peg_._987 and 1624_.SBML_DOT__peg_._988 | -
acetyl-CoA:enzyme N6-(dihydrolipoyl)lysine S-acetyltransferase | Acetyl-CoA + Dihydrolipoamide ⇌ CoA + S-Acetyldihydrolipoamide | cytosol | 2.3.1.12 | 1624_.SBML_DOT__peg_._986 | -
D-glyceraldehyde-3-phosphate aldose-ketose-isomerase | Glyceraldehyde3-phosphate ⇌ Glycerone-phosphate | cytosol | 5.3.1.1 | 1624_.SBML_DOT__peg_._111 | -
Arbutin 6-phosphate glucohydrolase | H2O + Arbutin-6P → Quinol + beta-D-Glucose 6-phosphate | cytosol | 3.2.1.86 | (1624_.SBML_DOT__peg_._1426 or 1624_.SBML_DOT__peg_._707) or (1624_.SBML_DOT__peg_._1426 or 1624_.SBML_DOT__peg_._707) | -
2-Phospho-D-glycerate 2,3-phosphomutase | 2-Phospho-D-glycerate ⇌ 3-Phosphoglycerate | cytosol | 5.4.2.1, 5.4.2.11, 5.4.2.12 | 1624_.SBML_DOT__peg_._1382 or 1624_.SBML_DOT__peg_._1853 or 1624_.SBML_DOT__peg_._1867 or 1624_.SBML_DOT__peg_._898 | -
Ethanol:NAD+ oxidoreductase | NAD + Ethanol ⇌ NADH + H+ + Acetaldehyde | cytosol | 1.1.1.1, 1.1.1.71 | (1624_.SBML_DOT__peg_._1122 or 1624_.SBML_DOT__peg_._314) or (1624_.SBML_DOT__peg_._1122 or 1624_.SBML_DOT__peg_._314) | -
alpha-D-Glucose 1-phosphate 1,6-phosphomutase | Glucose-1-phosphate ⇌ D-glucose-6-phosphate | cytosol | 5.4.2.2, 5.4.2.5 | 1624_.SBML_DOT__peg_._1709 | -
D-glucose 1-epimerase | D-Glucose ⇌ beta-D-Glucose | cytosol | 5.1.3.3 | 1624_.SBML_DOT__peg_._1711 or 1624_.SBML_DOT__peg_._1858 | -